ectoine biosynthesis in an organism or community that the file does not name
Subsystem of filtered-Reactions.tbl (DriesClose/Validation-PaRMMoSaHN), a genome-scale metabolic model of an organism or community that the file does not name. It holds 3 reactions and 3 genes.

1. ATP:L-aspartate 4-phosphotransferase, EC 2.7.2.4
   ATP + L-Aspartate ⇌ ADP + 4-Phospho-L-aspartate  (cytosol)
   Genes: EABAIN_04025

2. L-Aspartate-4-semialdehyde:NADP+ oxidoreductase (phosphorylating), EC 1.2.1.11
   Phosphate + NADP + L-Aspartate4-semialdehyde ⇌ H+ + NADPH + 4-Phospho-L-aspartate  (cytosol)
   Genes: EABAIN_08735

3. L-2,4-diaminobutyrate:2-oxoglutarate 4-aminotransferase, EC 2.6.1.76
   L-Glutamate + L-Aspartate4-semialdehyde ⇌ 2-Oxoglutarate + L-2,4-Diaminobutyrate  (cytosol)
   Genes: EABAIN_04320

Genes: EABAIN_04025, EABAIN_08735, EABAIN_04320